Gut microbiome atlas model msp_0368c: Lysine biosynthesis
Organism: Aeromonas veronii (metagenomic species pangenome msp_0368c)
13 reactions.
The model file names no subsystems; reactions are grouped by the subsystem or pathway that their identifiers have in BiGG, VMH, KEGG or MetaCyc, so a group may be only a fragment of its pathway.

- 2-Oxoglutarate + L-2-Aminoadipate <-> L-Glutamate + 2-Oxoadipate in the cytosol. L-2-Aminoadipate:2-oxoglutarate aminotransferase (EC 2.6.1.39), no gene assigned.
- 2-Oxoglutarate + N-acetyl-LL-2,6-diaminopimelate <-> L-Glutamate + L-2-Acetamido-6-oxopimelate in the cytosol. Acetyl-L,L-diaminopimelate aminotransferase (EC 2.6.1.-), no gene assigned.
- 2-Oxoglutarate + N-Succinyl-L-2,6-diaminopimelate <-> L-Glutamate + N-Succinyl-L-2-amino-6-oxopimelate in the cytosol. N-Succinyl-L-2,6-diaminoheptanedioate:2-ocoglytarate (EC 2.6.1.17), no gene assigned.
- CoA + N-Succinyl-L-2-amino-6-oxopimelate -> H2O + Succinyl-CoA + tetrahydrodipicolinate in the cytosol. Succinyl-CoA:2,3,4,5-tetrahydropyridine-2,6-dicarboxylate (EC 2.3.1.117), no gene assigned.
- NAD + tetrahydrodipicolinate <-> NADH + H+ + Dihydrodipicolinate in the cytosol. 2,3,4,5-Tetrahydrodipicolinate:NAD+ oxidoreductase (EC 1.3.1.26), no gene assigned.
- NADP + tetrahydrodipicolinate <-> NADPH + H+ + Dihydrodipicolinate in the cytosol. 2,3,4,5-Tetrahydrodipicolinate:NADP+ oxidoreductase (EC 1.3.1.26), no gene assigned.
- H2O + Acetyl-CoA + tetrahydrodipicolinate <-> CoA + L-2-Acetamido-6-oxopimelate in the cytosol. Acetyl-CoA:L-2,3,4,5-tetrahydrodipicolinate N2-acetyltransferase (EC 2.3.1.89), no gene assigned.
- H2O + N-acetyl-LL-2,6-diaminopimelate -> Acetate + LL-2,6-Diaminopimelate in the cytosol. N6-Acetyl-LL-2,6-diaminoheptanedioate amidohydrolase (EC 3.5.1.47), no gene assigned.
- H2O + N-Succinyl-L-2,6-diaminopimelate <-> Succinate + LL-2,6-Diaminopimelate in the cytosol. N-Succinyl-LL-2,6-diaminoheptanedioate amidohydrolase (EC 3.5.1.18), no gene assigned.
- LL-2,6-Diaminopimelate <-> meso-2,6-Diaminopimelate in the cytosol. LL-2,6-Diaminoheptanedioate 2-epimerase (EC 5.1.1.7), no gene assigned.
- H+ + meso-2,6-Diaminopimelate -> CO2 + L-Lysine in the cytosol. meso-2,6-Diaminoheptanedioate carboxy-lyase (EC 4.1.1.20), no gene assigned.
- ATP + meso-2,6-Diaminopimelate + UDP-N-acetylmuramoyl-L-alanyl-D-glutamate -> ADP + Phosphate + H+ + UDP-N-acetylmuramoyl-L-alanyl-D-gamma-glutamyl-meso-2-6-diaminopimelate in the cytosol. UDP-N-acetylmuramoyl-L-alanyl-D-glutamate:meso-2,6- (EC 6.3.2.13), no gene assigned.
- ATP + Ala-Ala + UDP-N-acetylmuramoyl-L-alanyl-D-gamma-glutamyl-meso-2-6-diaminopimelate -> ADP + Phosphate + H+ + UDP-N-acetylmuramoyl-L-alanyl-D-glutamyl-6-carboxy-L-lysyl-D-alanyl- D-alanine in the cytosol. UDP-N-acetylmuramoyl-L-alanyl-D-glutamyl-meso-2,6- (EC 6.3.2.10, 6.3.2.15), no gene assigned.